EMBL GEMs Citrobacter freundii CFNIH1: Central Metabolism
Organism: Citrobacter freundii CFNIH1
3 reactions and 4 genes.
The model file names no subsystems; reactions are grouped by the subsystem or pathway that their identifiers have in BiGG, VMH, KEGG or MetaCyc, so a group may be only a fragment of its pathway.

1. Glycerol-3-phosphate dehydrogenase (FAD) (G3PD), EC 1.1.99.5
   Flavin adenine dinucleotide oxidized + Glycerol 3-phosphate -> Dihydroxyacetone phosphate + Flavin adenine dinucleotide reduced  (cytosol)
   Genes: WP_038635058.1

2. Inositol 2-dehydrogenase (INS2D), EC 1.1.1.18
   Myo-Inositol + Nicotinamide adenine dinucleotide -> H+ + Nicotinamide adenine dinucleotide - reduced + 2-Inosose  (cytosol)
   Genes: WP_038639680.1

3. 3-oxoacid CoA-transferase (Succinyl-CoA: acetoacetate) (OCOAT1), EC 2.8.3.5
   Acetoacetate + Succinyl-CoA -> Acetoacetyl-CoA + Succinate  (cytosol)
   Genes: WP_038640613.1 or WP_038640615.1